2-Acyl-sn-glycero-3-phosphoglycerol (N-C14:1) metabolism (SMP0678217)

Organism: Escherichia coli O157:H7
Category: Metabolite Pathway / Metabolic
Propagated by homology from SMP0653534

Description:
The metabolism of 1-Acyl-sn-glycero-3-phosphoethanolamine compounds represents a tightly coordinated sequence of biosynthetic and degradative processes that connect lipid metabolism with central carbon pathways such as glycolysis. The pathway typically begins with the formation of glycerol 3-phosphate, generated through the NADPH-dependent reduction of dihydroxyacetone phosphate (DHAP) by glycerol-3-phosphate dehydrogenase, linking the lipid pathway to glycolytic intermediates. This glycerol 3-phosphate then serves as a foundational scaffold for phospholipid biosynthesis. In the first acylation step, glycerol-3-phosphate acyltransferase transfers an acyl group from a corresponding acyl-CoA (such as lauroyl-, myristoyl-, or palmitoyl-CoA) to the sn-1 position, producing a lysophosphatidic acid (LysoPA) species. A second acyl chain, typically unsaturated, is added at the sn-2 position by 1-acylglycerol-3-phosphate O-acyltransferase, forming a fully acylated phosphatidic acid (PA). This PA is then activated by CDP-diglyceride synthetase using cytidine triphosphate (CTP) to yield CDP-diacylglycerol (CDP-DG), a key intermediate in the biosynthesis of phospholipids. Through the action of phosphatidylserine synthase, L-serine is incorporated to form phosphatidylserine (PS), which is subsequently decarboxylated by phosphatidylserine decarboxylase to produce phosphatidylethanolamine (PE). This PE can then undergo N-acylation of its ethanolamine headgroup, catalyzed by phospholipase A1, which transfers an additional acyl group (often saturated) from an acyl-CoA to form 1-Acyl-sn-glycero-3-phosphoethanolamine (N-acyl-PE). At this point, the N-acyl-PE molecule may function as a membrane-associated signaling or structural lipid. However, it can also be routed back into central metabolism. Glycerophosphoryl diester phosphodiesterase hydrolyzes the compound to yield 1-acyl-sn-glycerol 3-phosphate, ethanolamine, and a proton. The liberated ethanolamine is further catabolized by ethanolamine ammonia-lyase, which converts it into acetaldehyde and ammonia. Acetaldehyde is then oxidized by acetaldehyde dehydrogenase in the presence of NAD⁺ and Coenzyme A to form acetyl-CoA, a core metabolic intermediate that feeds directly into the TCA cycle or glycolysis via the acetyl-CoA.

References:
PMID 8041620, PMID 9278503, PMID 16738553, PMID 10074094, PMID 6251087, PMID 6997313, PMID 1557036, PMID 2995358, PMID 2002065, PMID 9205837, PMID 3042771, PMID 7610040, PMID 1851953, PMID 2829735